Andres (Talon-Jost/SynCom): octane oxidation (part 2 of 2)
Organism: an organism or community that the file does not name
59 reactions and 40 genes.

reaction | equation | compartment | EC | gene rule | PMID
rxn03598_c0: Chloroacetaldehyde:NAD+ oxidoreductase | H2O + NAD + 2-Chloroethanal <=> 2 H+ + NADH + Chloroacetic acid | cytosol | 1.2.1.3, 1.1.1.70 | gnl_DSMZ_unitig_0_quiver_consensus_1266793_1265372 or gnl_DSMZ_unitig_0_quiver_consensus_1271596_1270181 or gnl_DSMZ_unitig_0_quiver_consensus_2336076_2337554 or gnl_DSMZ_unitig_0_quiver_consensus_240730_242166 or gnl_DSMZ_unitig_0_quiver_consensus_2675802_2677316 or gnl_DSMZ_unitig_0_quiver_consensus_3129301_3130752 or gnl_DSMZ_unitig_0_quiver_consensus_3474543_3475964 or gnl_DSMZ_unitig_0_quiver_consensus_3929091_3930542 or gnl_DSMZ_unitig_0_quiver_consensus_398718_397255 or gnl_DSMZ_unitig_0_quiver_consensus_4062040_4060589 or gnl_DSMZ_unitig_0_quiver_consensus_4098407_4096932 or gnl_DSMZ_unitig_0_quiver_consensus_4192410_4190968 or gnl_DSMZ_unitig_0_quiver_consensus_4339104_4340543 or gnl_DSMZ_unitig_0_quiver_consensus_5575875_5574460 or gnl_DSMZ_unitig_0_quiver_consensus_6231957_6233459 or gnl_DSMZ_unitig_0_quiver_consensus_6529508_6530965 or gnl_DSMZ_unitig_0_quiver_consensus_6630116_6631471 or gnl_DSMZ_unitig_0_quiver_consensus_6859512_6858040 | -
rxn04234_c0: Aldehyde:NAD+ oxidoreductase | H2O + NAD + Perillaldehyde <=> 2 H+ + NADH + Perillic acid | cytosol | 1.2.1.3, 1.1.1.70 | gnl_DSMZ_unitig_0_quiver_consensus_1266793_1265372 or gnl_DSMZ_unitig_0_quiver_consensus_1271596_1270181 or gnl_DSMZ_unitig_0_quiver_consensus_2336076_2337554 or gnl_DSMZ_unitig_0_quiver_consensus_240730_242166 or gnl_DSMZ_unitig_0_quiver_consensus_2675802_2677316 or gnl_DSMZ_unitig_0_quiver_consensus_3129301_3130752 or gnl_DSMZ_unitig_0_quiver_consensus_3474543_3475964 or gnl_DSMZ_unitig_0_quiver_consensus_3929091_3930542 or gnl_DSMZ_unitig_0_quiver_consensus_398718_397255 or gnl_DSMZ_unitig_0_quiver_consensus_4062040_4060589 or gnl_DSMZ_unitig_0_quiver_consensus_4098407_4096932 or gnl_DSMZ_unitig_0_quiver_consensus_4192410_4190968 or gnl_DSMZ_unitig_0_quiver_consensus_4339104_4340543 or gnl_DSMZ_unitig_0_quiver_consensus_5575875_5574460 or gnl_DSMZ_unitig_0_quiver_consensus_6231957_6233459 or gnl_DSMZ_unitig_0_quiver_consensus_6529508_6530965 or gnl_DSMZ_unitig_0_quiver_consensus_6630116_6631471 or gnl_DSMZ_unitig_0_quiver_consensus_6859512_6858040 | -
rxn04847_c0: Arachidonic acid:oxygen 1-oxidoreductase | H+ + O2 + NADPH + Arachidonate => H2O + NADP + 20-HETE | cytosol | 1.14.15.3 | gnl_DSMZ_unitig_0_quiver_consensus_3188863_3190104 | -
rxn05247_c0: FACOAL140(ISO) | ATP + CoA + fa1 => PPi + AMP + fa1coa | cytosol | 6.2.1.3 | gnl_DSMZ_unitig_0_quiver_consensus_3200476_3202149 or gnl_DSMZ_unitig_0_quiver_consensus_4565180_4563591 or gnl_DSMZ_unitig_0_quiver_consensus_5015478_5013751 or gnl_DSMZ_unitig_0_quiver_consensus_5258049_5256388 or gnl_DSMZ_unitig_0_quiver_consensus_5260070_5258406 | -
rxn05248_c0: FACOAL150(anteiso) | ATP + CoA + fa4 => PPi + AMP + fa4coa | cytosol | 6.2.1.3 | gnl_DSMZ_unitig_0_quiver_consensus_3200476_3202149 or gnl_DSMZ_unitig_0_quiver_consensus_4565180_4563591 or gnl_DSMZ_unitig_0_quiver_consensus_5015478_5013751 or gnl_DSMZ_unitig_0_quiver_consensus_5258049_5256388 or gnl_DSMZ_unitig_0_quiver_consensus_5260070_5258406 | -
rxn05249_c0: FACOAL150(ISO) | ATP + CoA + fa3 => PPi + AMP + fa3coa | cytosol | 6.2.1.3 | gnl_DSMZ_unitig_0_quiver_consensus_3200476_3202149 or gnl_DSMZ_unitig_0_quiver_consensus_4565180_4563591 or gnl_DSMZ_unitig_0_quiver_consensus_5015478_5013751 or gnl_DSMZ_unitig_0_quiver_consensus_5258049_5256388 or gnl_DSMZ_unitig_0_quiver_consensus_5260070_5258406 | -
rxn05250_c0: FACOAL160(ISO) | ATP + CoA + fa6 => PPi + AMP + fa6coa | cytosol | 6.2.1.3 | gnl_DSMZ_unitig_0_quiver_consensus_3200476_3202149 or gnl_DSMZ_unitig_0_quiver_consensus_4565180_4563591 or gnl_DSMZ_unitig_0_quiver_consensus_5015478_5013751 or gnl_DSMZ_unitig_0_quiver_consensus_5258049_5256388 or gnl_DSMZ_unitig_0_quiver_consensus_5260070_5258406 | -
rxn05251_c0: FACOAL170(anteiso) | ATP + CoA + fa12 => PPi + AMP + fa12coa | cytosol | 6.2.1.3 | gnl_DSMZ_unitig_0_quiver_consensus_3200476_3202149 or gnl_DSMZ_unitig_0_quiver_consensus_4565180_4563591 or gnl_DSMZ_unitig_0_quiver_consensus_5015478_5013751 or gnl_DSMZ_unitig_0_quiver_consensus_5258049_5256388 or gnl_DSMZ_unitig_0_quiver_consensus_5260070_5258406 | -
rxn05252_c0: FACOAL170(ISO) | ATP + CoA + fa11 => PPi + AMP + fa11coa | cytosol | 6.2.1.3 | gnl_DSMZ_unitig_0_quiver_consensus_3200476_3202149 or gnl_DSMZ_unitig_0_quiver_consensus_4565180_4563591 or gnl_DSMZ_unitig_0_quiver_consensus_5015478_5013751 or gnl_DSMZ_unitig_0_quiver_consensus_5258049_5256388 or gnl_DSMZ_unitig_0_quiver_consensus_5260070_5258406 | -
rxn05736_c0: acyl-coenzyme A ligase | ATP + CoA + Myristic acid => PPi + H+ + AMP + Myristoyl-CoA | cytosol | 6.2.1.3 | gnl_DSMZ_unitig_0_quiver_consensus_3200476_3202149 or gnl_DSMZ_unitig_0_quiver_consensus_4565180_4563591 or gnl_DSMZ_unitig_0_quiver_consensus_5015478_5013751 or gnl_DSMZ_unitig_0_quiver_consensus_5258049_5256388 or gnl_DSMZ_unitig_0_quiver_consensus_5260070_5258406 | -
rxn06071_c0: Rubredoxin:NAD+ oxidoreductase | H+ + NAD + 2 Reduced rubredoxin <=> NADH + 2 Oxidized rubredoxin | cytosol | 1.18.1.1, 1.6.7.2 | gnl_DSMZ_unitig_0_quiver_consensus_4481386_4480391 or gnl_DSMZ_unitig_0_quiver_consensus_6924846_6923707 or gnl_DSMZ_unitig_0_quiver_consensus_850928_849912 | -
rxn06268_c0: Octane,reduced-rubredoxin:oxygen 1-oxidoreductase | 2 H+ + O2 + 2 Reduced rubredoxin + Octane => H2O + 2 Oxidized rubredoxin + 1-Octanol | cytosol | 1.14.15.3 | gnl_DSMZ_unitig_0_quiver_consensus_3188863_3190104 | -
rxn08448_c0: fatty-acid-CoA ligase (decanoate transport via vectoral Co-A coupling) | ATP [cytosol] + CoA [cytosol] + H+ [extracellular space] + Decanoate [extracellular space] => PPi [cytosol] + 2 H+ [cytosol] + AMP [cytosol] + Decanoyl-CoA [cytosol] | several | 6.2.1.3 | gnl_DSMZ_unitig_0_quiver_consensus_3200476_3202149 or gnl_DSMZ_unitig_0_quiver_consensus_4565180_4563591 or gnl_DSMZ_unitig_0_quiver_consensus_5015478_5013751 or gnl_DSMZ_unitig_0_quiver_consensus_5258049_5256388 or gnl_DSMZ_unitig_0_quiver_consensus_5260070_5258406 | -
rxn08449_c0: fatty-acid-CoA ligase (dodecanoate transport via vectoral Co-A coupling) | ATP [cytosol] + CoA [cytosol] + H+ [extracellular space] + ddca [extracellular space] => PPi [cytosol] + 2 H+ [cytosol] + AMP [cytosol] + Lauroyl-CoA [cytosol] | several | 6.2.1.3 | gnl_DSMZ_unitig_0_quiver_consensus_3200476_3202149 or gnl_DSMZ_unitig_0_quiver_consensus_4565180_4563591 or gnl_DSMZ_unitig_0_quiver_consensus_5015478_5013751 or gnl_DSMZ_unitig_0_quiver_consensus_5258049_5256388 or gnl_DSMZ_unitig_0_quiver_consensus_5260070_5258406 | -
rxn08450_c0: fatty-acid-CoA ligase (tetradecanoate transport via vectoral Co-A coupling) | ATP [cytosol] + CoA [cytosol] + H+ [extracellular space] + Myristic acid [extracellular space] => PPi [cytosol] + 2 H+ [cytosol] + AMP [cytosol] + Myristoyl-CoA [cytosol] | several | 6.2.1.3 | gnl_DSMZ_unitig_0_quiver_consensus_3200476_3202149 or gnl_DSMZ_unitig_0_quiver_consensus_4565180_4563591 or gnl_DSMZ_unitig_0_quiver_consensus_5015478_5013751 or gnl_DSMZ_unitig_0_quiver_consensus_5258049_5256388 or gnl_DSMZ_unitig_0_quiver_consensus_5260070_5258406 | -
rxn08451_c0: fatty-acid-CoA ligase (tetradecenoate transport via vectoral Co-A coupling) | ATP [cytosol] + CoA [cytosol] + H+ [extracellular space] + tetradecenoate [extracellular space] => PPi [cytosol] + H+ [cytosol] + AMP [cytosol] + Tetradecenoyl-CoA [cytosol] | several | 6.2.1.3 | gnl_DSMZ_unitig_0_quiver_consensus_3200476_3202149 or gnl_DSMZ_unitig_0_quiver_consensus_4565180_4563591 or gnl_DSMZ_unitig_0_quiver_consensus_5015478_5013751 or gnl_DSMZ_unitig_0_quiver_consensus_5258049_5256388 or gnl_DSMZ_unitig_0_quiver_consensus_5260070_5258406 | -
rxn08452_c0: fatty-acid-CoA ligase (hexadecanoate transport via vectoral Co-A coupling) | ATP [cytosol] + CoA [cytosol] + H+ [extracellular space] + Palmitate [extracellular space] => PPi [cytosol] + 2 H+ [cytosol] + AMP [cytosol] + Palmitoyl-CoA [cytosol] | several | 6.2.1.3 | gnl_DSMZ_unitig_0_quiver_consensus_3200476_3202149 or gnl_DSMZ_unitig_0_quiver_consensus_4565180_4563591 or gnl_DSMZ_unitig_0_quiver_consensus_5015478_5013751 or gnl_DSMZ_unitig_0_quiver_consensus_5258049_5256388 or gnl_DSMZ_unitig_0_quiver_consensus_5260070_5258406 | -
rxn08453_c0: fatty-acid-CoA ligase (hexadecenoate transport via vectoral Co-A coupling) | ATP [cytosol] + CoA [cytosol] + H+ [extracellular space] + hexadecenoate [extracellular space] => PPi [cytosol] + H+ [cytosol] + AMP [cytosol] + Hexadecenoyl-CoA [cytosol] | several | 6.2.1.3 | gnl_DSMZ_unitig_0_quiver_consensus_3200476_3202149 or gnl_DSMZ_unitig_0_quiver_consensus_4565180_4563591 or gnl_DSMZ_unitig_0_quiver_consensus_5015478_5013751 or gnl_DSMZ_unitig_0_quiver_consensus_5258049_5256388 or gnl_DSMZ_unitig_0_quiver_consensus_5260070_5258406 | -
rxn08454_c0: fatty-acid-CoA ligase (octadecanoate transport via vectoral Co-A coupling) | ATP [cytosol] + CoA [cytosol] + H+ [extracellular space] + ocdca [extracellular space] => PPi [cytosol] + 2 H+ [cytosol] + AMP [cytosol] + strcoa [cytosol] | several | 6.2.1.3 | gnl_DSMZ_unitig_0_quiver_consensus_3200476_3202149 or gnl_DSMZ_unitig_0_quiver_consensus_4565180_4563591 or gnl_DSMZ_unitig_0_quiver_consensus_5015478_5013751 or gnl_DSMZ_unitig_0_quiver_consensus_5258049_5256388 or gnl_DSMZ_unitig_0_quiver_consensus_5260070_5258406 | -
rxn08455_c0: fatty-acid-CoA ligase (octadecenoate transport via vectoral Co-A coupling) | ATP [cytosol] + CoA [cytosol] + H+ [extracellular space] + octadecenoate [extracellular space] => PPi [cytosol] + H+ [cytosol] + AMP [cytosol] + Octadecenoyl-CoA [cytosol] | several | 6.2.1.3 | gnl_DSMZ_unitig_0_quiver_consensus_3200476_3202149 or gnl_DSMZ_unitig_0_quiver_consensus_4565180_4563591 or gnl_DSMZ_unitig_0_quiver_consensus_5015478_5013751 or gnl_DSMZ_unitig_0_quiver_consensus_5258049_5256388 or gnl_DSMZ_unitig_0_quiver_consensus_5260070_5258406 | -
rxn08456_c0: fatty-acid-CoA ligase (hexanoate transport via vectoral Co-A coupling) | ATP [cytosol] + CoA [cytosol] + H+ [extracellular space] + Hexanoate [extracellular space] => PPi [cytosol] + 2 H+ [cytosol] + AMP [cytosol] + Hexanoyl-CoA [cytosol] | several | 6.2.1.3 | gnl_DSMZ_unitig_0_quiver_consensus_3200476_3202149 or gnl_DSMZ_unitig_0_quiver_consensus_4565180_4563591 or gnl_DSMZ_unitig_0_quiver_consensus_5015478_5013751 or gnl_DSMZ_unitig_0_quiver_consensus_5258049_5256388 or gnl_DSMZ_unitig_0_quiver_consensus_5260070_5258406 | -
rxn08457_c0: fatty-acid-CoA ligase (octanoate transport via vectoral Co-A coupling) | ATP [cytosol] + CoA [cytosol] + H+ [extracellular space] + octanoate [extracellular space] => PPi [cytosol] + 2 H+ [cytosol] + AMP [cytosol] + Octanoyl-CoA [cytosol] | several | 6.2.1.3 | gnl_DSMZ_unitig_0_quiver_consensus_3200476_3202149 or gnl_DSMZ_unitig_0_quiver_consensus_4565180_4563591 or gnl_DSMZ_unitig_0_quiver_consensus_5015478_5013751 or gnl_DSMZ_unitig_0_quiver_consensus_5258049_5256388 or gnl_DSMZ_unitig_0_quiver_consensus_5260070_5258406 | -
rxn09447_c0: fatty-acid--CoA ligase (octadecynoate) | ATP + CoA + octadecynoate => PPi + AMP + Octadecynoyl-CoA | cytosol | 6.2.1.3 | gnl_DSMZ_unitig_0_quiver_consensus_3200476_3202149 or gnl_DSMZ_unitig_0_quiver_consensus_4565180_4563591 or gnl_DSMZ_unitig_0_quiver_consensus_5015478_5013751 or gnl_DSMZ_unitig_0_quiver_consensus_5258049_5256388 or gnl_DSMZ_unitig_0_quiver_consensus_5260070_5258406 | -
rxn09449_c0: acyl-coenzyme A ligase | ATP + CoA + ocdca => PPi + H+ + AMP + strcoa | cytosol | 6.2.1.3 | gnl_DSMZ_unitig_0_quiver_consensus_3200476_3202149 or gnl_DSMZ_unitig_0_quiver_consensus_4565180_4563591 or gnl_DSMZ_unitig_0_quiver_consensus_5015478_5013751 or gnl_DSMZ_unitig_0_quiver_consensus_5258049_5256388 or gnl_DSMZ_unitig_0_quiver_consensus_5260070_5258406 | -
rxn09452_c0: acyl-coenzyme A ligase | ATP + CoA + ddca => PPi + H+ + AMP + Lauroyl-CoA | cytosol | 6.2.1.3 | gnl_DSMZ_unitig_0_quiver_consensus_3200476_3202149 or gnl_DSMZ_unitig_0_quiver_consensus_4565180_4563591 or gnl_DSMZ_unitig_0_quiver_consensus_5015478_5013751 or gnl_DSMZ_unitig_0_quiver_consensus_5258049_5256388 or gnl_DSMZ_unitig_0_quiver_consensus_5260070_5258406 | -
rxn09453_c0: fatty-acid--CoA ligase (decanoate), peroxisomal | ATP + CoA + Decanoate => PPi + H+ + AMP + Decanoyl-CoA | cytosol | 6.2.1.3 | gnl_DSMZ_unitig_0_quiver_consensus_3200476_3202149 or gnl_DSMZ_unitig_0_quiver_consensus_4565180_4563591 or gnl_DSMZ_unitig_0_quiver_consensus_5015478_5013751 or gnl_DSMZ_unitig_0_quiver_consensus_5258049_5256388 or gnl_DSMZ_unitig_0_quiver_consensus_5260070_5258406 | -
rxn09975_c0: 1-octanal dehydrogenase (NAD+) | H2O + NAD + octanal <=> 2 H+ + NADH + octanoate | cytosol | 1.2.1.3, 1.1.1.70 | gnl_DSMZ_unitig_0_quiver_consensus_1266793_1265372 or gnl_DSMZ_unitig_0_quiver_consensus_1271596_1270181 or gnl_DSMZ_unitig_0_quiver_consensus_2336076_2337554 or gnl_DSMZ_unitig_0_quiver_consensus_240730_242166 or gnl_DSMZ_unitig_0_quiver_consensus_2675802_2677316 or gnl_DSMZ_unitig_0_quiver_consensus_3129301_3130752 or gnl_DSMZ_unitig_0_quiver_consensus_3474543_3475964 or gnl_DSMZ_unitig_0_quiver_consensus_3929091_3930542 or gnl_DSMZ_unitig_0_quiver_consensus_398718_397255 or gnl_DSMZ_unitig_0_quiver_consensus_4062040_4060589 or gnl_DSMZ_unitig_0_quiver_consensus_4098407_4096932 or gnl_DSMZ_unitig_0_quiver_consensus_4192410_4190968 or gnl_DSMZ_unitig_0_quiver_consensus_4339104_4340543 or gnl_DSMZ_unitig_0_quiver_consensus_5575875_5574460 or gnl_DSMZ_unitig_0_quiver_consensus_6231957_6233459 or gnl_DSMZ_unitig_0_quiver_consensus_6529508_6530965 or gnl_DSMZ_unitig_0_quiver_consensus_6630116_6631471 or gnl_DSMZ_unitig_0_quiver_consensus_6859512_6858040 | -
rxn09444_c0: octanoyl-CoA ligase | ATP + CoA + octanoate => PPi + H+ + AMP + Octanoyl-CoA | cytosol | 6.2.1.3 | gnl_DSMZ_unitig_0_quiver_consensus_3200476_3202149 or gnl_DSMZ_unitig_0_quiver_consensus_4565180_4563591 or gnl_DSMZ_unitig_0_quiver_consensus_5015478_5013751 or gnl_DSMZ_unitig_0_quiver_consensus_5258049_5256388 or gnl_DSMZ_unitig_0_quiver_consensus_5260070_5258406 | -
rxn19124_c0: fatty aldehyde dehydrogenase | H2O + NAD + 1-Octanal <=> 2 H+ + NADH + octanoate | cytosol | 1.2.1.3, 1.1.1.70 | gnl_DSMZ_unitig_0_quiver_consensus_1266793_1265372 or gnl_DSMZ_unitig_0_quiver_consensus_1271596_1270181 or gnl_DSMZ_unitig_0_quiver_consensus_2336076_2337554 or gnl_DSMZ_unitig_0_quiver_consensus_240730_242166 or gnl_DSMZ_unitig_0_quiver_consensus_2675802_2677316 or gnl_DSMZ_unitig_0_quiver_consensus_3129301_3130752 or gnl_DSMZ_unitig_0_quiver_consensus_3474543_3475964 or gnl_DSMZ_unitig_0_quiver_consensus_3929091_3930542 or gnl_DSMZ_unitig_0_quiver_consensus_398718_397255 or gnl_DSMZ_unitig_0_quiver_consensus_4062040_4060589 or gnl_DSMZ_unitig_0_quiver_consensus_4098407_4096932 or gnl_DSMZ_unitig_0_quiver_consensus_4192410_4190968 or gnl_DSMZ_unitig_0_quiver_consensus_4339104_4340543 or gnl_DSMZ_unitig_0_quiver_consensus_5575875_5574460 or gnl_DSMZ_unitig_0_quiver_consensus_6231957_6233459 or gnl_DSMZ_unitig_0_quiver_consensus_6529508_6530965 or gnl_DSMZ_unitig_0_quiver_consensus_6630116_6631471 or gnl_DSMZ_unitig_0_quiver_consensus_6859512_6858040 | -
rxn10019_c0: fatty-acid--CoA ligase (Iso-C16:1) | ATP + CoA + Fatty acid (Iso-C16:1) <=> PPi + H+ + AMP + Iso-C16:1 CoA | cytosol | 6.2.1.3 | gnl_DSMZ_unitig_0_quiver_consensus_3200476_3202149 or gnl_DSMZ_unitig_0_quiver_consensus_4565180_4563591 or gnl_DSMZ_unitig_0_quiver_consensus_5015478_5013751 or gnl_DSMZ_unitig_0_quiver_consensus_5258049_5256388 or gnl_DSMZ_unitig_0_quiver_consensus_5260070_5258406 | -
rxn10020_c0: fatty-acid--CoA ligase (anteiso-C17:1) | ATP + CoA + Fatty acid (Anteiso-C17:1) <=> PPi + H+ + AMP + Anteiso-C17:1 CoA | cytosol | 6.2.1.3 | gnl_DSMZ_unitig_0_quiver_consensus_3200476_3202149 or gnl_DSMZ_unitig_0_quiver_consensus_4565180_4563591 or gnl_DSMZ_unitig_0_quiver_consensus_5015478_5013751 or gnl_DSMZ_unitig_0_quiver_consensus_5258049_5256388 or gnl_DSMZ_unitig_0_quiver_consensus_5260070_5258406 | -
rxn10021_c0: fatty-acid--CoA ligase (Iso-C17:1) | ATP + CoA + Fatty acid (Iso-C17:1) <=> PPi + H+ + AMP + Iso-C17:1 CoA | cytosol | 6.2.1.3 | gnl_DSMZ_unitig_0_quiver_consensus_3200476_3202149 or gnl_DSMZ_unitig_0_quiver_consensus_4565180_4563591 or gnl_DSMZ_unitig_0_quiver_consensus_5015478_5013751 or gnl_DSMZ_unitig_0_quiver_consensus_5258049_5256388 or gnl_DSMZ_unitig_0_quiver_consensus_5260070_5258406 | -
rxn10404_c0: fatty-acid--CoA ligase (Iso-C14:0) | ATP + CoA + fa1 => PPi + AMP + Iso-C14:0 CoA | cytosol | 6.2.1.3 | gnl_DSMZ_unitig_0_quiver_consensus_3200476_3202149 or gnl_DSMZ_unitig_0_quiver_consensus_4565180_4563591 or gnl_DSMZ_unitig_0_quiver_consensus_5015478_5013751 or gnl_DSMZ_unitig_0_quiver_consensus_5258049_5256388 or gnl_DSMZ_unitig_0_quiver_consensus_5260070_5258406 | -
rxn10405_c0: fatty-acid--CoA ligase (anteiso-C15:0) | ATP + CoA + fa4 => PPi + AMP + Anteiso-C15:0 CoA | cytosol | 6.2.1.3 | gnl_DSMZ_unitig_0_quiver_consensus_3200476_3202149 or gnl_DSMZ_unitig_0_quiver_consensus_4565180_4563591 or gnl_DSMZ_unitig_0_quiver_consensus_5015478_5013751 or gnl_DSMZ_unitig_0_quiver_consensus_5258049_5256388 or gnl_DSMZ_unitig_0_quiver_consensus_5260070_5258406 | -
rxn10406_c0: fatty-acid--CoA ligase (Iso-C15:0) | ATP + CoA + fa3 => PPi + AMP + Iso-C15:0 CoA | cytosol | 6.2.1.3 | gnl_DSMZ_unitig_0_quiver_consensus_3200476_3202149 or gnl_DSMZ_unitig_0_quiver_consensus_4565180_4563591 or gnl_DSMZ_unitig_0_quiver_consensus_5015478_5013751 or gnl_DSMZ_unitig_0_quiver_consensus_5258049_5256388 or gnl_DSMZ_unitig_0_quiver_consensus_5260070_5258406 | -
rxn10407_c0: fatty-acid--CoA ligase (Iso-C16:0) | ATP + CoA + fa6 => PPi + AMP + Iso-C16:0 CoA | cytosol | 6.2.1.3 | gnl_DSMZ_unitig_0_quiver_consensus_3200476_3202149 or gnl_DSMZ_unitig_0_quiver_consensus_4565180_4563591 or gnl_DSMZ_unitig_0_quiver_consensus_5015478_5013751 or gnl_DSMZ_unitig_0_quiver_consensus_5258049_5256388 or gnl_DSMZ_unitig_0_quiver_consensus_5260070_5258406 | -
rxn10409_c0: fatty-acid--CoA ligase (Iso-C17:0) | ATP + CoA + fa11 => PPi + AMP + Iso-C17:0 CoA | cytosol | 6.2.1.3 | gnl_DSMZ_unitig_0_quiver_consensus_3200476_3202149 or gnl_DSMZ_unitig_0_quiver_consensus_4565180_4563591 or gnl_DSMZ_unitig_0_quiver_consensus_5015478_5013751 or gnl_DSMZ_unitig_0_quiver_consensus_5258049_5256388 or gnl_DSMZ_unitig_0_quiver_consensus_5260070_5258406 | -
rxn12282_c0: acyl coa transferase (c18:1(c9)) | ATP + CoA + Oleate => PPi + H+ + AMP + cis-octadec-9-enoyl-coa | cytosol | 6.2.1.3 | gnl_DSMZ_unitig_0_quiver_consensus_3200476_3202149 or gnl_DSMZ_unitig_0_quiver_consensus_4565180_4563591 or gnl_DSMZ_unitig_0_quiver_consensus_5015478_5013751 or gnl_DSMZ_unitig_0_quiver_consensus_5258049_5256388 or gnl_DSMZ_unitig_0_quiver_consensus_5260070_5258406 | -
rxn33160_c0: 3-Butyn-1-al:NAD+ oxidoreductase | H2O + NAD + 3-Butyn-1-al <=> 2 H+ + NADH + 3-Butynoate | cytosol | 1.2.1.3, 1.1.1.70 | gnl_DSMZ_unitig_0_quiver_consensus_1266793_1265372 or gnl_DSMZ_unitig_0_quiver_consensus_1271596_1270181 or gnl_DSMZ_unitig_0_quiver_consensus_2336076_2337554 or gnl_DSMZ_unitig_0_quiver_consensus_240730_242166 or gnl_DSMZ_unitig_0_quiver_consensus_2675802_2677316 or gnl_DSMZ_unitig_0_quiver_consensus_3129301_3130752 or gnl_DSMZ_unitig_0_quiver_consensus_3474543_3475964 or gnl_DSMZ_unitig_0_quiver_consensus_3929091_3930542 or gnl_DSMZ_unitig_0_quiver_consensus_398718_397255 or gnl_DSMZ_unitig_0_quiver_consensus_4062040_4060589 or gnl_DSMZ_unitig_0_quiver_consensus_4098407_4096932 or gnl_DSMZ_unitig_0_quiver_consensus_4192410_4190968 or gnl_DSMZ_unitig_0_quiver_consensus_4339104_4340543 or gnl_DSMZ_unitig_0_quiver_consensus_5575875_5574460 or gnl_DSMZ_unitig_0_quiver_consensus_6231957_6233459 or gnl_DSMZ_unitig_0_quiver_consensus_6529508_6530965 or gnl_DSMZ_unitig_0_quiver_consensus_6630116_6631471 or gnl_DSMZ_unitig_0_quiver_consensus_6859512_6858040 | -